KBase model GCF_001652485.1: Lysine biosynthesis
Organism: Brucella pseudogrignonensis
10 reactions and 8 genes.
The model file names no subsystems; reactions are grouped by the subsystem or pathway that their identifiers have in BiGG, VMH, KEGG or MetaCyc, so a group may be only a fragment of its pathway.

1. L-2-Aminoadipate:2-oxoglutarate aminotransferase, EC 2.6.1.39
   2-Oxoglutarate + L-2-Aminoadipate <=> L-Glutamate + 2-Oxoadipate  (cytosol)
   Genes: A8A54_RS06420

2. N6-Acetyl-LL-2,6-diaminoheptanedioate amidohydrolase, EC 3.5.1.47
   H2O + N-acetyl-LL-2,6-diaminopimelate <=> Acetate + LL-2,6-Diaminopimelate  (cytosol)
   Genes: A8A54_RS17285 and A8A54_RS23110

3. LL-2,6-Diaminoheptanedioate 2-epimerase, EC 5.1.1.7
   LL-2,6-Diaminopimelate <=> meso-2,6-Diaminopimelate  (cytosol)
   Genes: A8A54_RS17150

4. UDP-N-acetylmuramoyl-L-alanyl-D-glutamate:(L)-meso-2,6-diaminoheptanedioate gamma-ligase (ADP-forming), EC 6.3.2.13
   ATP + meso-2,6-Diaminopimelate + UDP-N-acetylmuramoyl-L-alanyl-D-glutamate => ADP + Phosphate + H+ + UDP-N-acetylmuramoyl-L-alanyl-D-gamma-glutamyl-meso-2-6-diaminopimelate  (cytosol)
   Genes: A8A54_RS06710

5. UDP-N-acetylmuramoyl-L-alanyl-D-glutamyl-meso-2,6-diaminoheptanedioate:D-alanyl-D-alanine ligase(ADP-forming), EC 6.3.2.10, 6.3.2.15
   ATP + Ala-Ala + UDP-N-acetylmuramoyl-L-alanyl-D-gamma-glutamyl-meso-2-6-diaminopimelate => ADP + Phosphate + H+ + UDP-N-acetylmuramoyl-L-alanyl-D-glutamyl-6-carboxy-L-lysyl-D-alanyl- D-alanine  (cytosol)

6. meso-2,6-diaminoheptanedioate carboxy-lyase (L-lysine-forming), EC 4.1.1.20
   H+ + meso-2,6-Diaminopimelate => CO2 + L-Lysine  (cytosol)
   Genes: A8A54_RS16795

7. N-Succinyl-LL-2,6-diaminoheptanedioate amidohydrolase, EC 3.5.1.18
   H2O + N-Succinyl-L-2,6-diaminopimelate <=> Succinate + LL-2,6-Diaminopimelate  (cytosol)
   Genes: A8A54_RS08160

8. rxn03012, EC 3.5.99.-
   L-2-Amino-6-oxopimelate => H2O + H+ + tetrahydrodipicolinate  (cytosol)

9. Succinyl-CoA:2,3,4,5-tetrahydropyridine-2,6-dicarboxylate N-succinyltransferase, EC 2.3.1.117
   CoA + N-Succinyl-L-2-amino-6-oxopimelate => H2O + Succinyl-CoA + tetrahydrodipicolinate  (cytosol)
   Genes: A8A54_RS08140

10. 2,3,4,5-Tetrahydrodipicolinate:NADP+ oxidoreductase, EC 1.3.1.26
   NADPH + H+ + Dihydrodipicolinate => NADP + tetrahydrodipicolinate  (cytosol)

Genes: A8A54_RS17150, A8A54_RS06420, A8A54_RS17285, A8A54_RS23110, A8A54_RS06710, A8A54_RS16795, A8A54_RS08140, A8A54_RS08160